AGORA2 Blautia nov ERR2221143: Aminosugar metabolism
Organism: Blautia nov ERR2221143
13 reactions and 15 genes.

1. N-Acetylneuraminate lyase (ACNML), EC 4.1.3.3
   N-acetylneuraminate -> N-acetyl-D-mannosamine + Pyruvate  (cytosol)
   Genes: ERR2221143.contigs.RAST.CDS.3004

2. N-Acetyl-D-Mannosamine Kinase (AMANK), EC 2.7.1.60
   N-acetyl-D-mannosamine + ATP -> N-acetyl-D-mannosamine 6-phosphate(2-) + ADP + H+  (cytosol)
   Genes: ERR2221143.contigs.RAST.CDS.2112

3. N-acetylmannosamine 6-phosphate epimerase (AMANAPEr), EC 5.1.3.9
   N-acetyl-D-mannosamine 6-phosphate(2-) <-> N-acetyl-D-glucosamine 6-phosphate(2-)  (cytosol)
   Genes: ERR2221143.contigs.RAST.CDS.2110

4. N-Acetylglucosamine-6-Phosphate Deacetylase (AGDC), EC 3.5.1.25
   N-acetyl-D-glucosamine 6-phosphate(2-) + H2O -> Acetate + D-Glucosamine 6-phosphate  (cytosol)
   Genes: ERR2221143.contigs.RAST.CDS.2109

5. Glucosamine-6-Phosphate Deaminase (G6PDA), EC 3.5.99.6
   D-Glucosamine 6-phosphate + H2O -> D-Fructose 6-phosphate + Ammonium  (cytosol)
   Genes: ERR2221143.contigs.RAST.CDS.912

6. Glutamine-Fructose-6-Phosphate Transaminase (GF6PTA), EC 2.6.1.16
   D-Fructose 6-phosphate + L-glutamine -> D-Glucosamine 6-phosphate + L-glutamate  (cytosol)
   Genes: ERR2221143.contigs.RAST.CDS.1654

7. CDPglucose 4,6-hydro-lyase (CDPGHL), EC 4.2.1.45
   CDPglucose -> CDP-4-dehydro-6-deoxy-D-glucose + H2O  (cytosol)
   Genes: ERR2221143.contigs.RAST.CDS.969

8. UDP-N-Acetylglucosamine Diphosphorylase (UAGDP), EC 2.7.7.23
   N-Acetyl-D-glucosamine 1-phosphate + H+ + UTP -> Diphosphate + UDP-N-acetyl-alpha-D-glucosamine(2-)  (cytosol)
   Genes: ERR2221143.contigs.RAST.CDS.1908 and unknown gene

9. UDP-N-acetylglucosamine 2-epimerase (UAG2E), EC 5.1.3.14
   UDP-N-acetyl-alpha-D-glucosamine(2-) <-> UDP-N-acetyl-D-mannosamine  (cytosol)

10. beta-1,4-N-acetylmannosaminyltransferase (UACMAMAT), EC 2.4.1.187
   UDP-N-acetyl-D-mannosamine + Undecaprenyl diphospho N-acetyl-glucosamine <-> N-Acetyl-beta-D-mannosaminyl-1,4-N-acetyl-D- glucosaminyldiphosphoundecaprenol + H+ + UDP  (cytosol)
   Genes: ERR2221143.contigs.RAST.CDS.1237

11. UDP-N-Acetylglucosamine 4-Epimerase (UAG4E), EC 5.1.3.7
   UDP-N-acetyl-alpha-D-glucosamine(2-) <-> UDP-N-acetyl-D-galactosamine(2-)  (cytosol)
   Genes: ERR2221143.contigs.RAST.CDS.962 or ERR2221143.contigs.RAST.CDS.513

12. UDP-N-acetylglucosamine 1-carboxyvinyltransferase (EC 2.5.1.7) (UAGCVT_r)
   Phosphoenolpyruvate + UDP-N-acetyl-alpha-D-glucosamine(2-) <-> phosphate + UDP-N-acetyl-3-O-(1-carboxyvinyl)-D-glucosamine  (cytosol)
   Genes: ERR2221143.contigs.RAST.CDS.1574 or ERR2221143.contigs.RAST.CDS.899

13. UDPgalactopyranose mutase (UDPGALM), EC 5.4.99.9
   UDP-D-galactose(2-) -> UDP-D-galacto-1,4-furanose  (cytosol)
   Genes: ERR2221143.contigs.RAST.CDS.1920 or ERR2221143.contigs.RAST.CDS.1630